Result_Y_pestis_iPC815 (ankueken/SCC): Histidine Metabolism
Organism: an organism or community that the file does not name
10 reactions and 9 genes.

- ATP + alpha-D-Ribose 5-phosphate ⇌ AMP + 5-Phospho-alpha-D-ribose 1-diphosphate + H+ in the cytosol. phosphoribosylpyrophosphate synthetase (EC 2.7.6.1), encoded by YPO2013.
- ATP + 5-Phospho-alpha-D-ribose 1-diphosphate → Diphosphate + 1-(5-Phosphoribosyl)-ATP in the cytosol. ATP phosphoribosyltransferase (EC 2.4.2.17), encoded by YPO1549.
- 1-(5-Phosphoribosyl)-ATP + H2O → 1-(5-Phosphoribosyl)-AMP + Diphosphate + H+ in the cytosol. phosphoribosyl-ATP pyrophosphatase (EC 3.6.1.31), encoded by YPO1542.
- 1-(5-Phosphoribosyl)-AMP + H2O → 1-(5-Phosphoribosyl)-5-[(5-phosphoribosylamino)methylideneamino]imidazole-4-carboxamide in the cytosol. phosphoribosyl-AMP cyclohydrolase (EC 3.5.4.19), encoded by YPO1542.
- 1-(5-Phosphoribosyl)-5-[(5-phosphoribosylamino)methylideneamino]imidazole-4-carboxamide ⇌ 5-[(5-phospho-1-deoxyribulos-1-ylamino)methylideneamino]-1-(5-phosphoribosyl)imidazole-4-carboxamide in the cytosol. 1-(5-phosphoribosyl)-5-[(5-phosphoribosylamino)methylideneamino)imidazole-4-carboxamide isomerase (EC 5.3.1.16), encoded by YPO1544.
- 5-[(5-phospho-1-deoxyribulos-1-ylamino)methylideneamino]-1-(5-phosphoribosyl)imidazole-4-carboxamide + L-Glutamine → D-erythro-1-(Imidazol-4-yl)glycerol 3-phosphate + 5-Amino-1-(5-Phospho-D-ribosyl)imidazole-4-carboxamide + L-Glutamate + H+ in the cytosol. Imidazole-glycerol-3-phosphate synthase (EC 2.4.2.-, 4.1.3.-, 4.3.2.), encoded by YPO1545 and YPO1543.
- D-erythro-1-(Imidazol-4-yl)glycerol 3-phosphate → 3-(Imidazol-4-yl)-2-oxopropyl phosphate + H2O in the cytosol. imidazoleglycerol-phosphate dehydratase (EC 4.2.1.19), encoded by YPO1546.
- 3-(Imidazol-4-yl)-2-oxopropyl phosphate + L-Glutamate → L-Histidinol phosphate + 2-Oxoglutarate in the cytosol. histidinol-phosphate transaminase (EC 2.6.1.9), encoded by YPO1547.
- L-Histidinol phosphate + H2O → Phosphate + L-Histidinol in the cytosol. histidinol-phosphatase (EC 3.1.3.15), encoded by YPO1546.
- L-Histidinol + 2 NAD+ + H2O → L-Histidine + 2 NADH + 3 H+ in the cytosol. histidinol dehydrogenase (EC 1.1.1.23), encoded by YPO1548.

Genes: YPO1542, YPO1545, YPO1543, YPO1546, YPO1548, YPO2013, YPO1547, YPO1544, YPO1549